Cysteine and methionine metabolism in Tolumonas auensis (strain DSM 9187 / TA4)
Subsystem of Path2Models BMID000000141974, a genome-scale metabolic model of Tolumonas auensis (strain DSM 9187 / TA4). It holds 38 reactions and 40 genes.
The model assigns no subsystems; reactions are grouped by the KEGG pathway of their KEGG reaction, so a group may be only a fragment of its pathway. Arrows are two-way because the pipeline did not curate directions.

reaction | equation | compartment | EC | gene rule | PMID
MNXR861_i: ATP:L-aspartate 4-phosphotransferase | ATP + L-aspartate(1-) <=> 4-phosphonato-L-aspartic acid(2-) + ADP | intracellular | 2.7.2.4 | Tola_0129 or Tola_0621 or Tola_2151 or MetaCyc_GHEF_135_MONOMER or MetaCyc_GHEF_647_MONOMER or MetaCyc_GHEF_2217_MONOMER | -
MNXR832_i: L-Aspartate-4-semialdehyde:NADP+ oxidoreductase (phosphorylating) | H(+) + 4-phosphonato-L-aspartic acid(2-) + NADPH <=> L-aspartate 4-semialdehyde + NADP(+) + phosphate | intracellular | 1.2.1.11 | Tola_0884 or Tola_1571 or MetaCyc_GHEF_916_MONOMER | -
MNXR3044_i: L-Homoserine:NAD+ oxidoreductase | H(+) + NADH(2-) + L-aspartate 4-semialdehyde <=> L-homoserine zwitterion + NAD(+) | intracellular | 1.1.1.3 | Tola_0129 or Tola_0621 | -
MNXR3045_i: L-homoserine:NADP+ oxidoreductase | H(+) + L-aspartate 4-semialdehyde + NADPH <=> L-homoserine zwitterion + NADP(+) | intracellular | 1.1.1.3 | Tola_0129 or Tola_0621 or MetaCyc_GHEF_135_MONOMER | -
MNXR3051_i: Succinyl-CoA:L-homoserine O-succinyltransferase | CoA + O-succinyl-L-homoserinate(1-) <=> L-homoserine zwitterion + succinyl-CoA(5-) | intracellular | 2.3.1.46 | Tola_2128 | -
MNXR3046_i: Acetyl-CoA:L-homoserine O-acetyltransferase | CoA + O-acetyl-L-homoserine zwitterion <=> acetyl-CoA(4-) + L-homoserine zwitterion | intracellular | 2.3.1.31 | - | -
MNXR4808_i: acetyl-CoA:L-serine O-acetyltransferase | CoA + O-acetyl-L-serine zwitterion <=> acetyl-CoA(4-) + L-serine | intracellular | 2.3.1.30 | Tola_2761 or MetaCyc_GHEF_2862_MONOMER | -
MNXR4815_i: L-Serine hydro-lyase | 2-aminoacrylic acid + H2O <=> L-serine | intracellular | 4.3.1.17 | Tola_0442 | -
MNXR1363_i: L-serine hydro-lyase (adding homocysteine; L-cystathionine-forming) | H2O + L-cystathionine dizwitterion <=> homocysteine zwitterion + L-serine | intracellular | 4.2.1.22 | MetaCyc_GHEF_653_MONOMER | -
MNXR3495_i: 5-Methyltetrahydrofolate:L-homocysteine S-methyltransferase | L-methionine zwitterion + (6S)-5,6,7,8-tetrahydrofolate <=> homocysteine zwitterion + 5-methyltetrahydrofolate(2-) | intracellular | 2.1.1.13, 2.1.1.14 | Tola_2127 or Tola_2944 or MetaCyc_GHEF_2193_MONOMER | -
MNXR1361_i: L-cystathionine L-homocysteine-lyase (deaminating; pyruvate-forming) | H2O + L-cystathionine dizwitterion <=> homocysteine zwitterion + NH4(+) + pyruvate | intracellular | 4.4.1.8 | Tola_1379 or Tola_1853 or MetaCyc_GHEF_134_MONOMER | -
MNXR7613_i: 5-Methyltetrahydropteroyltri-L-glutamate:L-homocysteine S-methyltransferase | homocysteine zwitterion + 5-methyltetrahydropteroyltri-L-glutamate(4-) <=> tetrahydropteroyltri-L-glutamate(4-) + L-methionine zwitterion | intracellular | 2.1.1.14 | Tola_2944 or Tola_2127 or MetaCyc_GHEF_3060_MONOMER | -
MNXR32571_i: R07396 | 4-methylthio-2-oxobutanoate + L-glutamate <=> 2-oxoglutarate + L-methionine zwitterion | intracellular | 2.6.1.2, 2.6.1.42, 2.6.1.5, 2.6.1.57, 2.6.1.6, 2.6.1.73 | Tola_1467 or Tola_1524 | -
MNXR31786_i: L-cysteate:2-oxoglutarate aminotransferase | 2-oxoglutarate + L-cysteate(1-) <=> 3-sulfonatopyruvate(2-) + L-glutamate | intracellular | 2.6.1.1 | MetaCyc_GHEF_1518_MONOMER | -
MNXR3487_i: ATP:L-methionine S-adenosyltransferase | H2O + ATP + L-methionine zwitterion <=> diphosphate(3-) + S-adenosyl-L-methionine + phosphate | intracellular | 2.5.1.6 | Tola_1255 or MetaCyc_GHEF_1301_MONOMER | -
MNXR2929_i: S-Adenosyl-L-methionine:L-homocysteine S-methyltransferase | H(+) + S-adenosyl-L-homocysteine + L-methionine zwitterion <=> homocysteine zwitterion + S-adenosyl-L-methionine | intracellular | 2.1.1.-, 2.1.1.10 | Tola_2127 or Tola_2944 or MetaCyc_GHEF_187_MONOMER | -
MNXR484_i: S-adenosyl-L-methionine carboxy-lyase [(5-deoxy-5-adenosyl)(3-aminopropyl)methylsulfonium-forming] | H(+) + S-adenosyl-L-methionine <=> CO(2) + S-adenosylmethioninaminium | intracellular | 4.1.1.50 | - | -
MNXR4892_i: S-adenosylmethioninamine:putrescine 3-aminopropyltransferase | H(+) + spermidine(3+) + 5'-S-methyl-5'-thioadenosine <=> putrescine + S-adenosylmethioninaminium | intracellular | 2.5.1.16 | Tola_3007 | -
MNXR4895_i: S-adenosylmethioninamine:spermidine 3-aminopropyltransferase | H(+) + 5'-S-methyl-5'-thioadenosine + spermine(4+) <=> spermidine(3+) + S-adenosylmethioninaminium | intracellular | 2.5.1.16, 2.5.1.22 | Tola_3007 or MetaCyc_GHEF_3127_MONOMER | -
MNXR4623_i: S-(5-deoxy-D-ribos-5-yl)-L-homocysteine homocysteine-lyase [(4S)-4,5-dihydroxypentan-2,3-dione-forming] | homocysteine zwitterion + (S)-4,5-dihydroxypentane-2,3-dione <=> S-(5-deoxy-D-ribos-5-yl)-L-homocysteine zwitterion | intracellular | 4.4.1.21 | Tola_2918 or MetaCyc_GHEF_3034_MONOMER | -
MNXR579_i: S-Adenosyl-L-homocysteine homocysteinylribohydrolase | adenine + S-(5-deoxy-D-ribos-5-yl)-L-homocysteine zwitterion <=> S-adenosyl-L-homocysteine + H2O | intracellular | 3.2.2.9 | Tola_0615 or MetaCyc_GHEF_641_MONOMER | -
MNXR32404_i: O4-succinyl-L-homoserine:hydrogen sulfide S-(3-amino-3-carboxypropyl)transferase | O-succinyl-L-homoserinate(1-) + hydrogen sulfide <=> homocysteine zwitterion + succinate(2-) | intracellular | 2.5.1.-, 2.5.1.48, 4.2.99.9 | Tola_0128 | -
MNXR14935_i: O-acetyl-L-homoserine acetate-lyase (L-homocysteine forming) | H(+) + thioredoxin + trioxidosulfanidosulfate(1-) + O-acetyl-L-homoserine zwitterion <=> homocysteine zwitterion + thioredoxin disulfide + acetate + HSO(3)(-) | intracellular | 2.5.1.49 | Tola_0128 or Tola_0169 | -
MNXR30965_i: O3-acetyl-L-serine:hydrogen-sulfide 2-amino-2-carboxyethyltransferase | acetate + L-cysteine zwitterion <=> O-acetyl-L-serine zwitterion + hydrogen sulfide | intracellular | 2.5.1.47, 2.5.1.49, 2.5.1.65, 4.2.99.8 | Tola_0627 or MetaCyc_GHEF_653_MONOMER | -
MNXR1354_i: O3-Acetyl-L-serine acetate-lyase (adding hydrogen sulfide) | H(+) + S-sulfo-L-cysteine + acetate <=> trioxidosulfanidosulfate(1-) + O-acetyl-L-serine zwitterion | intracellular | 2.5.1.47, 2.5.1.48 | MetaCyc_GHEF_653_MONOMER | -
MNXR5885_i: 3-Mercaptopyruvate:cyanide sulfurtransferase | pyruvate + trioxidosulfanidosulfate(1-) <=> 3-mercaptopyruvate + HSO(3)(-) | intracellular | 2.8.1.2 | Tola_1307 | -
MNXR31849_i: 3-Mercaptolactate:NAD+ oxidoreductase | H(+) + NADH(2-) + 3-mercaptopyruvate <=> NAD(+) + 3-Mercaptolactate | intracellular | 1.1.1.27 | Tola_1750 | -
MNXR32753_i: L-Cysteine hydrogen-sulfide-lyase (deaminating; pyruvate-forming) | H2O + L-cysteine zwitterion <=> H(+) + NH4(+) + pyruvate + hydrogen sulfide | intracellular | 4.1.99.1, 4.4.1.1, 4.4.1.8 | Tola_1379 or Tola_1853 or MetaCyc_GHEF_1691_MONOMER | -
MNXR30666_i: O-acetyl-L-homoserine:hydrogen sulfide S-(3-amino-3-carboxypropyl)transferase | O-acetyl-L-homoserine zwitterion + hydrogen sulfide <=> homocysteine zwitterion + acetate | intracellular | 2.5.1.49, 4.2.99.10, 4.2.99.8 | Tola_0169 or Tola_0128 or MetaCyc_GHEF_182_MONOMER | -
MNXR3488_i: O-Acetyl-L-homoserine succinate-lyase (adding cysteine) | H(+) + acetate + L-cystathionine dizwitterion <=> L-cysteine zwitterion + O-acetyl-L-homoserine zwitterion | intracellular | 2.5.1.48, 2.5.1.49, 4.2.99.9 | Tola_0128 | -
MNXR4843_i: O-Succinyl-L-homoserine succinate-lyase (adding cysteine) | H(+) + succinate(2-) + L-cystathionine dizwitterion <=> L-cysteine zwitterion + O-succinyl-L-homoserinate(1-) | intracellular | 2.5.1.48, 4.2.99.9 | Tola_0128 or MetaCyc_GHEF_134_MONOMER | -
MNXR1358_i: L-cystathionine cysteine-lyase (deaminating; 2-oxobutanoate-forming) | H2O + L-cystathionine dizwitterion <=> NH4(+) + 2-oxobutanoate + L-cysteine zwitterion | intracellular | 4.4.1.1 | MetaCyc_GHEF_1691_MONOMER | -
MNXR4845_i: O-Succinyl-L-homoserine succinate-lyase (deaminating; 2-oxobutanoate-forming) | H(+) + H2O + O-succinyl-L-homoserinate(1-) <=> 2 H(+) + NH4(+) + 2-oxobutanoate + succinate(2-) | intracellular | 2.5.1.48, 4.2.99.9 | Tola_0128 or MetaCyc_GHEF_134_MONOMER | -
MNXR1351_i: L-Cystine L-Cysteine-lyase (deaminating) | H2O + L-cystine zwitterion <=> NH4(+) + pyruvate + 3-disulfanyl-L-alanine zwitterion | intracellular | 4.4.1.1, 4.4.1.8 | Tola_1379 or Tola_1853 | -
MNXR10201_i: L-Methionine:oxygen oxidoreductase (deaminating) | H2O + dioxygen + L-methionine zwitterion <=> NH4(+) + hydrogen peroxide + 4-methylthio-2-oxobutanoate | intracellular | 1.4.3.2 | Tola_1467 or Tola_1524 | -
MNXR949_i: Trimethylaminoacetate:L-homosysteine S-methyltransferase | homocysteine zwitterion + betaine <=> N,N-dimethylglycine zwitterion + L-methionine zwitterion | intracellular | 2.1.1.5 | Tola_2127 or Tola_2944 | -
MNXR55735_i: Methylthioadenosine methylthioribohydrolase | adenine + 5-S-methyl-5-thio-alpha-D-ribofuranose <=> 5'-S-methyl-5'-thioadenosine + H2O | intracellular | 3.2.2.16, 3.2.2.9 | Tola_0615 | -
MNXR3650_i: 5-Methylthio-5-deoxy-D-ribose-1-phosphate ketol-isomerase | S-methyl-5-thio-alpha-D-ribose 1-phosphate(2-) <=> S-methyl-5-thio-D-ribulose 1-phosphate(2-) | intracellular | 5.3.1.23 | - | -